Butanoate metabolism in Fusobacterium ulcerans
Subsystem of 861.5 (emmamglass/Bacterial_Pathogens_GENRE_Database), a genome-scale metabolic model of Fusobacterium ulcerans. It holds 6 reactions and 8 genes.
The model file names no subsystems; reactions are grouped by the subsystem or pathway that their identifiers have in BiGG, VMH, KEGG or MetaCyc, so a group may be only a fragment of its pathway.
Identifiers like ful:C4N20_16050 are KEGG genes, often of other species, which seem to stand in for this genome's matching genes.

1. Vinylacetyl-CoA delta3-delta2-isomerase (rxn02171_c), EC 5.3.3.3
   3-Butenoyl-CoA <-> Crotonyl-CoA  (cytosol)
   Genes: ful:C4N20_16050

2. Butanoyl-Coa:Phosphate Butanoyltransferase (rxn00871_c), EC 2.3.1.19
   Phosphate + Butyryl-CoA <-> Butanoylphosphate + CoA  (cytosol)
   Genes: ddf:DEFDS_1240

3. rxn02527 (rxn02527_c), EC 1.1.1.-
   Butanal + NADH + H+ <-> n-Butanol + NAD  (cytosol)
   Genes: salq:SYNTR_1647 or ful:C4N20_13825

4. ENZRXN-201-RXN (rxn19673_c), EC 1.1.1.-
   NADPH + H+ + Butanal <-> NADP + n-Butanol  (cytosol)
   Genes: salq:SYNTR_1647 or ful:C4N20_13825

5. RXN-8889 (rxn25216_c), EC 2.8.3.-
   Acetyl-CoA + 4-Hydroxybutanoate <-> Acetate + 4-Hydroxybutyryl-CoA  (cytosol)
   Genes: ful:C4N20_16040 or arf:AR1Y2_2846

6. Butanoyl-CoA:acetate CoA-transferase (rxn00875_c), EC 2.8.3.8
   Acetate + Butyryl-CoA <-> Butyrate + Acetyl-CoA  (cytosol)
   Genes: fva:FV113G1_05330 or ful:C4N20_03645